One subsystem of AGORA2 Escherichia coli H489, a genome-scale metabolic model of Escherichia coli H489, version 2.01: 13 reactions and 22 genes.

1. galactose-6-phosphate isomerase, EC 5.3.1.26
   6-Phospho-D-galactose <=> D-Tagatose 6-phosphate  (cytosol)
   Genes: ERGG_RS05820 or WP_000151734.1
   MetaNetX MNXR55526

2. Galactitol-1-phosphate dehydrogenase, EC 1.1.1.251
   Galactitol 1-phosphate + Nicotinamide adenine dinucleotide <=> proton + Nicotinamide adenine dinucleotide - reduced + D-Tagatose 6-phosphate  (cytosol)
   Genes: (WP_000844225.1 or ERGG_RS13575) or (ERGG_RS13575 or WP_000844225.1)
   MetaNetX MNXR2713

3. galactonate dehydratase, EC 4.2.1.6
   D-Galactonate => 2-Dehydro-3-deoxy-D-galactonate + Water  (cytosol)
   Genes: ERGG_RS04570 or ERGG_RS04570
   MetaNetX MNXR2500

4. 2-dehydro-3-deoxygalactonokinase, EC 2.7.1.58
   2-Dehydro-3-deoxy-D-galactonate + ATP => 2-Dehydro-3-deoxy-D-galactonate 6-phosphate + ADP + proton  (cytosol)
   Genes: ERGG_RS01030 or ERGG_RS04560
   MetaNetX MNXR33792

5. 2-dehydro-3-deoxy-6-phosphogalactonate aldolase, EC 4.1.2.21
   2-Dehydro-3-deoxy-D-galactonate 6-phosphate <=> Glyceraldehyde 3-phosphate + Pyruvate  (cytosol)
   Genes: (ERGG_RS01035 or ERGG_RS04565) or ERGG_RS10245
   MetaNetX MNXR55208

6. galactitol-1-phosphate:NAD+ oxidoreductase
   Galactitol 1-phosphate + Nicotinamide adenine dinucleotide <=> L-Tagatose 6-phosphate + Nicotinamide adenine dinucleotide - reduced  (cytosol)
   Genes: ERGG_RS13575 or WP_000844225.1

7. 3-Ketolactose galactohydrolase
   3-Ketolactose + Water <=> 3-Keto-beta-D-galactose + beta D-glucose  (cytosol)
   Genes: WP_000177906.1 or ERGG_RS22090

8. b-galactosidase, EC 3.2.1.23
   Water + Lactose => D-Galactose + D-glucose  (cytosol)
   Genes: (ERGG_RS22090 or WP_000177906.1) or (WP_000177906.1 or ERGG_RS22090)
   MetaNetX MNXR93705

9. Galactokinase, EC 2.7.1.6
   ATP + D-Galactose => ADP + D-galactopyranose 1-phosphate + proton  (cytosol)
   Genes: WP_000053415.1 or ERGG_RS20140
   MetaNetX MNXR32659

10. Galactose-1-Phosphate Uridylyltransferase, EC 2.7.7.10, 2.7.7.64
   D-galactopyranose 1-phosphate + proton + UTP <=> Diphosphate + UDP-D-galactose(2-)  (cytosol)
   Genes: WP_000191496.1 or ERGG_RS20135
   Rhea 14212; KEGG R00502; MetaNetX MNXR100014

11. UDPglucose 4-Epimerase, EC 5.1.3.2
   UDPglucose <=> UDP-D-galactose(2-)  (cytosol)
   Genes: ERGG_RS20130 or ERGG_RS14015 or WP_001265438.1
   KEGG R00291; MetaNetX MNXR105057

12. UDPglucose-Hexose-1-Phosphate Uridylyltransferase, EC 2.7.7.12
   D-galactopyranose 1-phosphate + UDPglucose <=> D-Glucose 1-phosphate + UDP-D-galactose(2-)  (cytosol)
   KEGG R00955; MetaNetX MNXR105090

13. UTP-Glucose-1-Phosphate Uridylyltransferase, EC 2.7.7.9
   D-Glucose 1-phosphate + proton + UTP <=> Diphosphate + UDPglucose  (cytosol)
   Genes: ERGG_RS17885 or WP_000718995.1 or ERGG_RS13995
   MetaNetX MNXR69105

Subsystem: Galactose metabolism